Path2Models BMID000000140775: Propanoate metabolism
Organism: Clostridium difficile (strain CD196)
11 reactions and 22 genes.
The model assigns no subsystems; reactions are grouped by the KEGG pathway of their KEGG reaction, so a group may be only a fragment of its pathway. Arrows are two-way because the pipeline did not curate directions.

1. beta-alanine:2-oxoglutarate aminotransferase (MNXR32735_i), EC 2.6.1.19, 2.6.1.55
   3-oxopropanoate + L-glutamate <=> beta-alanine zwitterion + 2-oxoglutarate  (intracellular)
   Genes: CD196_2021 or MetaCyc_GJED_2104_MONOMER
   KEGG R00908

2. L-Alanine:3-oxopropanoate aminotransferase (MNXR738_i), EC 2.6.1.18
   3-oxopropanoate + L-alanine zwitterion <=> beta-alanine zwitterion + pyruvate  (intracellular)
   Genes: CD196_2021
   KEGG R00907

3. glycerone-phosphate phosphate-lyase (methylglyoxal-forming) (MNXR3520_i), EC 4.2.3.3
   methylglyoxal + phosphate <=> glycerone phosphate  (intracellular)
   Genes: CD196_1012 or MetaCyc_GJED_1098_MONOMER
   KEGG R01016

4. Acetyl-CoA:carbon-dioxide ligase (ADP-forming) (MNXR358_i), EC 6.4.1.2
   H(+) + malonyl-CoA(5-) + ADP + phosphate <=> acetyl-CoA(4-) + ATP + bicarbonate  (intracellular)
   Genes: CD196_1816 or CD196_1817 or CD196_1818 or CD196_1819
   KEGG R00742

5. Acetyl-CoA:acetyl-CoA C-acetyltransferase (MNXR341_i), EC 2.3.1.16, 2.3.1.9
   CoA + acetoacetyl-CoA(4-) <=> 2 acetyl-CoA(4-)  (intracellular)
   Genes: CD196_0936 or CD196_2517 or CD196_2758
   KEGG R00238

6. Acetoacetyl-CoA:acetate CoA-transferase (MNXR340_i), EC 2.8.3.8
   acetoacetate + acetyl-CoA(4-) <=> acetoacetyl-CoA(4-) + acetate  (intracellular)
   Genes: CD196_2518 or CD196_2519
   KEGG R01359

7. ATP:propanoate phosphotransferase (MNXR4375_i), EC 2.7.2.1, 2.7.2.15
   ATP + propionate <=> propanoyl phosphate + ADP  (intracellular)
   Genes: CD196_1034
   KEGG R01353

8. propanoyl-CoA:phosphate propanoyltransferase (MNXR4501_i), EC 2.3.1.8, 2.3.1.n10
   CoA + propanoyl phosphate <=> propionyl-CoA(4-) + phosphate  (intracellular)
   Genes: CD196_2524
   KEGG R00921

9. propanoyl-CoA:formate C-propanoyltransferase (MNXR3938_i), EC 2.3.1.54
   formate + propionyl-CoA(4-) <=> CoA + 2-oxobutanoate  (intracellular)
   Genes: CD196_0706 or CD196_0973 or CD196_3097
   KEGG R06987

10. 2-Hydroxybutyrate:NAD+ oxidoreductase (MNXR96_i), EC 1.1.1.27
   H(+) + NADH(2-) + 2-oxobutanoate <=> 2-hydroxybutyrate + NAD(+)  (intracellular)
   Genes: CD196_2027
   KEGG R01000

11. Propane-1,3-diol:NAD+ 1-oxidoreductase (MNXR15038_i), EC 1.1.1.1, 1.1.1.202
   H(+) + NADH(2-) + propanal <=> propan-1-ol + NAD(+)  (intracellular)
   Genes: MetaCyc_GJED_441_MONOMER or MetaCyc_GJED_2843_MONOMER or MetaCyc_GJED_2885_MONOMER
   KEGG R02377